AGORA2 Streptococcus mutans TCI 177: Pyrimidine synthesis
Organism: Streptococcus mutans TCI 177
23 reactions and 31 genes.

1. Carbamoyl-Phosphate Synthase (Glutamine-Hydrolysing) (CBPS), EC 6.3.5.5
   2 ATP + L-glutamine + H2O + Bicarbonate → 2 ADP + Carbamoyl phosphate + L-glutamate + 2 H+ + phosphate  (cytosol)
   Genes: (WP_002267234.1 or K9C_RS0103835) and K9C_RS0103840

2. aspartate carbamoyltransferase (ASPCT), EC 2.1.3.2
   L-aspartate + Carbamoyl phosphate → N-Carbamoyl-L-aspartate + H+ + phosphate  (cytosol)
   Genes: (WP_002277671.1 or K9C_RS0103830) or (ptcA or K9C_RS0101115)

3. Dihydroorotase (DHORTS), EC 3.5.2.3
   (S)-dihydroorotate + H2O ⇌ N-Carbamoyl-L-aspartate + H+  (cytosol)
   Genes: K9C_RS0105455 or WP_002263270.1

4. CTP Synthase (Glutamine) (CTPS2), EC 6.3.4.2
   ATP + L-glutamine + H2O + UTP → ADP + CTP + L-glutamate + 2 H+ + phosphate  (cytosol)
   Genes: K9C_RS0100415 or (WP_002271220.1 or K9C_RS0101445)

5. dihydoorotic acid dehydrogenase (quinone8) (DHORD2), EC 1.3.5.2
   (S)-dihydroorotate + Ubiquinone-8 → Orotate + Ubiquinol-8  (cytosol)
   Genes: (K9C_RS0102645 or K9C_RS0105500) and (K9C_RS0105505 or WP_019319718.1)

6. Orotidine-5-phosphate pyrophosphate phosphoribosyltransferase (OROTPT), EC 2.4.2.10
   Orotate + 5-Phospho-alpha-D-ribose 1-diphosphate → Orotidine 5-phosphate + Diphosphate  (cytosol)
   Genes: (K9C_RS0105490 or WP_002269129.1) or (purF or K9C_RS0100180)

7. Orotidine-5-Phosphate Decarboxylase (OMPDC), EC 4.1.1.23
   H+ + Orotidine 5-phosphate → CO2 + UMP  (cytosol)
   Genes: K9C_RS0105495 or WP_002263220.1

8. dihydroorotic acid (menaquinone-8) (DHORD5), EC 1.3.5.2
   (S)-dihydroorotate + Menaquinone 8 → Menaquinol 8 + Orotate  (cytosol)
   Genes: (K9C_RS0105500 or K9C_RS0102645) and (K9C_RS0105505 or WP_019319718.1)

9. Uridine Kinase (ATP:Uridine) (URIK1), EC 2.7.1.213, 2.7.1.48
   ATP + Uridine → ADP + H+ + UMP  (cytosol)
   Genes: K9C_RS0106180 or WP_002262709.1

10. cytidine kinase (dCTP:Cytidine) (URIK10), EC 2.7.1.48
   Cytidine + dCTP → CMP + dCDP + H+  (cytosol)
   Genes: K9C_RS0106180

11. cytidine kinase (dUTP:Cytidine) (URIK11), EC 2.7.1.48
   Cytidine + dUTP → CMP + dUDP + H+  (cytosol)
   Genes: K9C_RS0106180

12. cytidine kinase (dATP:Cytidine) (URIK12), EC 2.7.1.48
   Cytidine + dATP → CMP + dADP + H+  (cytosol)
   Genes: K9C_RS0106180

13. cytidine kinase (dGTP:Cytidine) (URIK13), EC 2.7.1.48
   Cytidine + dGTP → CMP + dGDP + H+  (cytosol)
   Genes: K9C_RS0106180

14. cytidine kinase (dTTP:Cytidine) (URIK14), EC 2.7.1.48
   Cytidine + dTTP → CMP + dTDP + H+  (cytosol)
   Genes: K9C_RS0106180

15. uridine kinase (GTP:Uridine) (URIK2), EC 2.7.1.48
   GTP + Uridine → GDP + H+ + UMP  (cytosol)
   Genes: K9C_RS0106180 or WP_002262709.1

16. uridine kinase (ITP:Uridine) (URIK3), EC 2.7.1.48
   ITP(3-) + Uridine → H+ + IDP(3-) + UMP  (cytosol)
   Genes: K9C_RS0106180 or WP_002262709.1

17. uridine kinase (UTP:Uridine) (URIK4), EC 2.7.1.48
   Uridine + UTP → H+ + UDP + UMP  (cytosol)
   Genes: K9C_RS0106180

18. uridine kinase (dCTP:Uridine) (URIK5), EC 2.7.1.48
   dCTP + Uridine → dCDP + H+ + UMP  (cytosol)
   Genes: K9C_RS0106180

19. uridine kinase (dUTP:Uridine) (URIK6), EC 2.7.1.48
   dUTP + Uridine → dUDP + H+ + UMP  (cytosol)
   Genes: K9C_RS0106180

20. uridine kinase (dATP:Uridine) (URIK7), EC 2.7.1.48
   dATP + Uridine → dADP + H+ + UMP  (cytosol)
   Genes: K9C_RS0106180

21. uridine kinase (dGTP:Uridine) (URIK8), EC 2.7.1.48
   dGTP + Uridine → dGDP + H+ + UMP  (cytosol)
   Genes: K9C_RS0106180

22. uridine kinase (dTTP:Uridine) (URIK9), EC 2.7.1.48
   dTTP + Uridine → dTDP + H+ + UMP  (cytosol)
   Genes: K9C_RS0106180

23. yUMP synthetase (YUMPS), EC 4.2.1.70
   alpha-D-Ribose 5-phosphate + uracil ⇌ H2O + Pseudouridine 5-phosphate  (cytosol)
   Genes: (K9C_RS0100370 and (WP_025998065.1 or K9C_RS0105155)) or ((K9C_RS0107650 or WP_002275729.1) and K9C_RS0102840 and unknown genes and K9C_RS0103810 and unknown gene)

Genes: WP_002277671.1, K9C_RS0103830, ptcA, K9C_RS0101115, WP_002267234.1, K9C_RS0103835, K9C_RS0103840, K9C_RS0100415, WP_002271220.1, K9C_RS0101445, K9C_RS0102645, K9C_RS0105500, K9C_RS0105505, WP_019319718.1, K9C_RS0105455, WP_002263270.1, K9C_RS0105495, WP_002263220.1, K9C_RS0105490, WP_002269129.1, purF, K9C_RS0100180, K9C_RS0106180, WP_002262709.1, K9C_RS0100370, WP_025998065.1, K9C_RS0105155, K9C_RS0107650, WP_002275729.1, K9C_RS0102840, K9C_RS0103810